Biosynthesis of secondary metabolites - Glaciimonas sp. PAMC28666 (part 1 of 3)
KEGG pathway glc01110
Organism: Glaciimonas sp. PAMC28666 (Prokaryotes > Bacteria > Betaproteobacteria > Glaciimonas)
Derived from the reference map by orthology, which does not show that the pathway is active here.
Class: Pathway map

## Valine/isoleucine biosynthesis, pyruvate => valine / 2-oxobutanoate => isoleucine (module M00019, complete in this genome)
1) Pyruvate <=> (S)-2-Acetolactate. (S)-2-Acetolactate + CO2 <=> 2 Pyruvate (R00226, EC 2.2.1.6). Catalysed by acetolactate synthase I/II/III large subunit: JQN73_15545, ilvB (JQN73_20185), JQN73_21625; acetolactate synthase I/III small subunit: ilvN (JQN73_15550).
2) (S)-2-Acetolactate <=> 3-Hydroxy-3-methyl-2-oxobutanoic acid (R05071, EC 1.1.1.86). Catalysed by ketol-acid reductoisomerase: ilvC (JQN73_15555), ilvC (JQN73_19620).
3) 3-Hydroxy-3-methyl-2-oxobutanoic acid <=> (R)-2,3-Dihydroxy-3-methylbutanoate. (R)-2,3-Dihydroxy-3-methylbutanoate + NADP+ <=> 3-Hydroxy-3-methyl-2-oxobutanoic acid + NADPH + H+ (R04440, EC 1.1.1.86). Catalysed by ketol-acid reductoisomerase: ilvC.
* Alternative to steps 2-3: (S)-2-Acetolactate => (R)-2,3-Dihydroxy-3-methylbutanoate. (R)-2,3-Dihydroxy-3-methylbutanoate + NADP+ <=> (S)-2-Acetolactate + NADPH + H+ (R04439, EC 1.1.1.86). Catalysed by ketol-acid reductoisomerase: ilvC.
4) (R)-2,3-Dihydroxy-3-methylbutanoate <=> 3-Methyl-2-oxobutanoic acid. (R)-2,3-Dihydroxy-3-methylbutanoate <=> 3-Methyl-2-oxobutanoic acid + H2O (R04441, EC 4.2.1.9). Catalysed by dihydroxy-acid dehydratase: ilvD (JQN73_21100).
5) 3-Methyl-2-oxobutanoic acid <=> L-Valine. L-Valine + 2-Oxoglutarate <=> 3-Methyl-2-oxobutanoic acid + L-Glutamate (R01214, EC 2.6.1.42). Catalysed by branched-chain amino acid aminotransferase: JQN73_05790.
6) New starting compound: 2-Oxobutanoate <=> (S)-2-Aceto-2-hydroxybutanoate. Pyruvate + 2-Oxobutanoate <=> (S)-2-Aceto-2-hydroxybutanoate + CO2 (R08648, EC 2.2.1.6). Catalysed by acetolactate synthase I/II/III large subunit: JQN73_15545, ilvB, JQN73_21625; acetolactate synthase I/III small subunit: ilvN.
7) (S)-2-Aceto-2-hydroxybutanoate <=> (R)-3-Hydroxy-3-methyl-2-oxopentanoate (R05069, EC 1.1.1.86). Catalysed by ketol-acid reductoisomerase: ilvC.
8) (R)-3-Hydroxy-3-methyl-2-oxopentanoate <=> (R)-2,3-Dihydroxy-3-methylpentanoate. (R)-2,3-Dihydroxy-3-methylpentanoate + NADP+ <=> (R)-3-Hydroxy-3-methyl-2-oxopentanoate + NADPH + H+ (R05068, EC 1.1.1.86). Catalysed by ketol-acid reductoisomerase: ilvC.
9) (R)-2,3-Dihydroxy-3-methylpentanoate <=> (S)-3-Methyl-2-oxopentanoic acid. (R)-2,3-Dihydroxy-3-methylpentanoate <=> (S)-3-Methyl-2-oxopentanoic acid + H2O (R05070, EC 4.2.1.9). Catalysed by dihydroxy-acid dehydratase: ilvD.
10) (S)-3-Methyl-2-oxopentanoic acid <=> L-Isoleucine. L-Isoleucine + 2-Oxoglutarate <=> (S)-3-Methyl-2-oxopentanoic acid + L-Glutamate (R02199, EC 2.6.1.42). Catalysed by branched-chain amino acid aminotransferase: JQN73_05790.

## Riboflavin biosynthesis, plants and bacteria, GTP => riboflavin/FMN/FAD (module M00125, complete in this genome)
1) GTP <=> 2,5-Diamino-6-(5-phospho-D-ribosylamino)pyrimidin-4(3H)-one. GTP + 4 H2O <=> Formate + 2,5-Diamino-6-(5-phospho-D-ribosylamino)pyrimidin-4(3H)-one + 2 Orthophosphate (R00425, EC 3.5.4.25). Catalysed by GTP cyclohydrolase II: ribA (JQN73_20065); 3,4-dihydroxy 2-butanone 4-phosphate synthase / GTP cyclohydrolase II: ribB (JQN73_14230).
2) 2,5-Diamino-6-(5-phospho-D-ribosylamino)pyrimidin-4(3H)-one <=> 5-Amino-6-(5'-phosphoribosylamino)uracil. 2,5-Diamino-6-(5-phospho-D-ribosylamino)pyrimidin-4(3H)-one + H2O <=> 5-Amino-6-(5'-phosphoribosylamino)uracil + Ammonia (R03459, EC 3.5.4.26). Catalysed by diaminohydroxyphosphoribosylaminopyrimidine deaminase / 5-amino-6-(5-phosphoribosylamino)uracil reductase: ribD (JQN73_14440).
3) 5-Amino-6-(5'-phosphoribosylamino)uracil <=> 5-Amino-6-(5'-phospho-D-ribitylamino)uracil. 5-Amino-6-(5'-phospho-D-ribitylamino)uracil + NADP+ <=> 5-Amino-6-(5'-phosphoribosylamino)uracil + NADPH + H+ (R03458, EC 1.1.1.193). Catalysed by diaminohydroxyphosphoribosylaminopyrimidine deaminase / 5-amino-6-(5-phosphoribosylamino)uracil reductase: ribD.
4) 5-Amino-6-(5'-phospho-D-ribitylamino)uracil <=> 5-Amino-6-(1-D-ribitylamino)uracil. 5-Amino-6-(5'-phospho-D-ribitylamino)uracil + H2O <=> 5-Amino-6-(1-D-ribitylamino)uracil + Orthophosphate (R07280, EC 3.1.3.104). Catalysed by FMN hydrolase / 5-amino-6-(5-phospho-D-ribitylamino)uracil phosphatase: JQN73_10795.
5) New starting compound: D-Ribulose 5-phosphate <=> L-3,4-Dihydroxybutan-2-one 4-phosphate. D-Ribulose 5-phosphate <=> L-3,4-Dihydroxybutan-2-one 4-phosphate + Formate (R07281, EC 4.1.99.12). Catalysed by 3,4-dihydroxy 2-butanone 4-phosphate synthase / GTP cyclohydrolase II: ribB.
6) 5-Amino-6-(1-D-ribitylamino)uracil + L-3,4-Dihydroxybutan-2-one 4-phosphate <=> 6,7-Dimethyl-8-(D-ribityl)lumazine. 5-Amino-6-(1-D-ribitylamino)uracil + L-3,4-Dihydroxybutan-2-one 4-phosphate <=> 6,7-Dimethyl-8-(D-ribityl)lumazine + 2 H2O + Orthophosphate (R04457, EC 2.5.1.78). Catalysed by 6,7-dimethyl-8-ribityllumazine synthase: JQN73_07160, JQN73_14235.
7) 6,7-Dimethyl-8-(D-ribityl)lumazine <=> Riboflavin. 2 6,7-Dimethyl-8-(D-ribityl)lumazine <=> Riboflavin + 5-Amino-6-(1-D-ribitylamino)uracil (R00066, EC 2.5.1.9). Catalysed by riboflavin synthase: JQN73_14445.
8) Riboflavin <=> FMN. ATP + Riboflavin <=> ADP + FMN (R00549, EC 2.7.1.26). Catalysed by riboflavin kinase / FMN adenylyltransferase: JQN73_14570.
9) FMN <=> FAD. ATP + FMN <=> Diphosphate + FAD (R00161, EC 2.7.7.2). Catalysed by riboflavin kinase / FMN adenylyltransferase: JQN73_14570.

## Histidine biosynthesis, PRPP => histidine (module M00026, complete in this genome)
1) 5-Phospho-alpha-D-ribose 1-diphosphate <=> 1-(5-Phospho-D-ribosyl)-ATP. 1-(5-Phospho-D-ribosyl)-ATP + Diphosphate <=> ATP + 5-Phospho-alpha-D-ribose 1-diphosphate (R01071, EC 2.4.2.17). Catalysed by ATP phosphoribosyltransferase: JQN73_06180; ATP phosphoribosyltransferase regulatory subunit: JQN73_01430.
2) 1-(5-Phospho-D-ribosyl)-ATP <=> Phosphoribosyl-AMP. 1-(5-Phospho-D-ribosyl)-ATP + H2O <=> Phosphoribosyl-AMP + Diphosphate (R04035, EC 3.6.1.31). Catalysed by phosphoribosyl-ATP pyrophosphohydrolase: JQN73_06140.
3) Phosphoribosyl-AMP <=> 5-(5-Phospho-D-ribosylaminoformimino)-1-(5-phosphoribosyl)-imidazole-4-carboxamide. Phosphoribosyl-AMP + H2O <=> 5-(5-Phospho-D-ribosylaminoformimino)-1-(5-phosphoribosyl)-imidazole-4-carboxamide (R04037, EC 3.5.4.19). Catalysed by phosphoribosyl-AMP cyclohydrolase: hisI (JQN73_06145).
4) 5-(5-Phospho-D-ribosylaminoformimino)-1-(5-phosphoribosyl)-imidazole-4-carboxamide <=> N-(5'-Phospho-D-1'-ribulosylformimino)-5-amino-1-(5''-phospho-D-ribosyl)-4-imidazolecarboxamide (R04640, EC 5.3.1.16). Catalysed by phosphoribosylformimino-5-aminoimidazole carboxamide ribotide isomerase: hisA (JQN73_06155).
5) N-(5'-Phospho-D-1'-ribulosylformimino)-5-amino-1-(5''-phospho-D-ribosyl)-4-imidazolecarboxamide <=> D-erythro-1-(Imidazol-4-yl)glycerol 3-phosphate. N-(5'-Phospho-D-1'-ribulosylformimino)-5-amino-1-(5''-phospho-D-ribosyl)-4-imidazolecarboxamide + L-Glutamine <=> D-erythro-1-(Imidazol-4-yl)glycerol 3-phosphate + 1-(5'-Phosphoribosyl)-5-amino-4-imidazolecarboxamide + L-Glutamate (R04558, EC 4.3.2.10). Catalysed by imidazole glycerol-phosphate synthase subunit HisF: hisF (JQN73_06150); imidazole glycerol-phosphate synthase subunit HisH: hisH (JQN73_06160).
6) D-erythro-1-(Imidazol-4-yl)glycerol 3-phosphate <=> 3-(Imidazol-4-yl)-2-oxopropyl phosphate. D-erythro-1-(Imidazol-4-yl)glycerol 3-phosphate <=> 3-(Imidazol-4-yl)-2-oxopropyl phosphate + H2O (R03457, EC 4.2.1.19). Catalysed by imidazoleglycerol-phosphate dehydratase: hisB (JQN73_06165).
7) 3-(Imidazol-4-yl)-2-oxopropyl phosphate <=> L-Histidinol phosphate. L-Histidinol phosphate + 2-Oxoglutarate <=> 3-(Imidazol-4-yl)-2-oxopropyl phosphate + L-Glutamate (R03243, EC 2.6.1.9). Catalysed by histidinol-phosphate aminotransferase: JQN73_05500, JQN73_09170.
8) L-Histidinol phosphate <=> L-Histidinol. Reaction R03013. No gene is listed for this step.
9) L-Histidinol <=> L-Histidinal. L-Histidinol + NAD+ <=> L-Histidinal + NADH + H+ (R03012, EC 1.1.1.23). Catalysed by histidinol dehydrogenase: hisD (JQN73_06175).
10) L-Histidinal <=> L-Histidine. L-Histidinal + H2O + NAD+ <=> L-Histidine + NADH + H+ (R01163, EC 1.1.1.23). Catalysed by histidinol dehydrogenase: hisD.

## Ubiquinone biosynthesis, prokaryotes, chorismate (+ polyprenyl-PP) => ubiquinol (module M00117, complete in this genome)
1) Chorismate <=> 4-Hydroxybenzoate. 4-Hydroxybenzoate + Pyruvate <=> Chorismate (R01302, EC 4.1.3.40). Catalysed by chorismate lyase: JQN73_12245.
2) 4-Hydroxybenzoate + all-trans-Polyprenyl diphosphate <=> 4-Hydroxy-3-polyprenylbenzoate. all-trans-Polyprenyl diphosphate + 4-Hydroxybenzoate <=> 4-Hydroxy-3-polyprenylbenzoate + Diphosphate (R05000, EC 2.5.1.39). Catalysed by 4-hydroxybenzoate polyprenyltransferase: ubiA (JQN73_12090).
3) 4-Hydroxy-3-polyprenylbenzoate <=> 2-Polyprenylphenol. 2-Polyprenylphenol + CO2 <=> 4-Hydroxy-3-polyprenylbenzoate (R04985, EC 4.1.1.98). Catalysed by 4-hydroxy-3-polyprenylbenzoate decarboxylase: ubiD (JQN73_15450); flavin prenyltransferase: JQN73_10585.
4) 2-Polyprenylphenol <=> 2-Polyprenyl-6-hydroxyphenol. 2-Polyprenylphenol + NADPH + H+ + Oxygen <=> 2-Polyprenyl-6-hydroxyphenol + NADP+ + H2O (R08768, EC 1.14.13.240). Catalysed by 2-polyprenylphenol 6-hydroxylase: JQN73_10560.
5) 2-Polyprenyl-6-hydroxyphenol <=> 2-Polyprenyl-6-methoxyphenol. 2-Polyprenyl-6-hydroxyphenol + S-Adenosyl-L-methionine <=> 2-Polyprenyl-6-methoxyphenol + S-Adenosyl-L-homocysteine (R08769, EC 2.1.1.222). Catalysed by 2-polyprenyl-6-hydroxyphenyl methylase / 3-demethylubiquinone-9 3-methyltransferase: ubiG (JQN73_05530).
6) 2-Polyprenyl-6-methoxyphenol <=> 2-Methoxy-6-all-trans-polyprenyl-1,4-benzoquinol. 2-Polyprenyl-6-methoxyphenol + Oxygen <=> 2-Methoxy-6-all-trans-polyprenyl-1,4-benzoquinol + H2O (R12658, EC 1.14.13.-). Catalysed by 2-octaprenyl-6-methoxyphenol hydroxylase: JQN73_13305.
7) 2-Methoxy-6-all-trans-polyprenyl-1,4-benzoquinol <=> 5-Methoxy-2-methyl-3-(all-trans-polyprenyl)benzene-1,4-diol. S-Adenosyl-L-methionine + 2-Methoxy-6-all-trans-polyprenyl-1,4-benzoquinol <=> S-Adenosyl-L-homocysteine + 5-Methoxy-2-methyl-3-(all-trans-polyprenyl)benzene-1,4-diol (R09737, EC 2.1.1.201). Catalysed by demethylmenaquinone methyltransferase / 2-methoxy-6-polyprenyl-1,4-benzoquinol methylase: ubiE (JQN73_11150).
8) 5-Methoxy-2-methyl-3-(all-trans-polyprenyl)benzene-1,4-diol <=> 3-Demethylubiquinol. 5-Methoxy-2-methyl-3-(all-trans-polyprenyl)benzene-1,4-diol + Reduced acceptor + Oxygen <=> 3-Demethylubiquinol + Acceptor + H2O (R12067, EC 1.14.99.60). Catalysed by 3-demethoxyubiquinol 3-hydroxylase: coq7 (JQN73_06715).
9) 3-Demethylubiquinol <=> Ubiquinol. S-Adenosyl-L-methionine + 3-Demethylubiquinol <=> S-Adenosyl-L-homocysteine + Ubiquinol (R12657, EC 2.1.1.64). Catalysed by 2-polyprenyl-6-hydroxyphenyl methylase / 3-demethylubiquinone-9 3-methyltransferase: ubiG.

## Heme biosynthesis, plants and bacteria, glutamate => heme (module M00121, complete in this genome)
1) L-Glutamate <=> L-Glutamyl-tRNA(Glu). tRNA(Glu) + L-Glutamate + ATP <=> L-Glutamyl-tRNA(Glu) + Diphosphate + AMP (R05578, EC 6.1.1.17). Catalysed by glutamyl-tRNA synthetase: JQN73_14020.
2) L-Glutamyl-tRNA(Glu) <=> (S)-4-Amino-5-oxopentanoate. L-Glutamyl-tRNA(Glu) + NADPH + H+ <=> (S)-4-Amino-5-oxopentanoate + tRNA(Glu) + NADP+ (R04109, EC 1.2.1.70). Catalysed by glutamyl-tRNA reductase: JQN73_06445.
3) (S)-4-Amino-5-oxopentanoate <=> 5-Aminolevulinate. 5-Aminolevulinate <=> (S)-4-Amino-5-oxopentanoate (R02272, EC 5.4.3.8). Catalysed by glutamate-1-semialdehyde 2,1-aminomutase: hemL (JQN73_12270).
4) 5-Aminolevulinate <=> Porphobilinogen. 2 5-Aminolevulinate <=> Porphobilinogen + 2 H2O (R00036, EC 4.2.1.24). Catalysed by porphobilinogen synthase: hemB (JQN73_10095).
5) Porphobilinogen <=> Hydroxymethylbilane. 4 Porphobilinogen + H2O <=> Hydroxymethylbilane + 4 Ammonia (R00084, EC 2.5.1.61). Catalysed by hydroxymethylbilane synthase: hemC (JQN73_02565).
6) Hydroxymethylbilane <=> Uroporphyrinogen III. Hydroxymethylbilane <=> Uroporphyrinogen III + H2O (R03165, EC 4.2.1.75). Catalysed by uroporphyrinogen-III synthase: JQN73_02560.
7) Uroporphyrinogen III <=> Coproporphyrinogen III. Uroporphyrinogen III <=> Coproporphyrinogen III + 4 CO2 (R03197, EC 4.1.1.37). Catalysed by uroporphyrinogen decarboxylase: JQN73_08460.
8) Coproporphyrinogen III <=> Protoporphyrinogen IX. Coproporphyrinogen III + Oxygen <=> Protoporphyrinogen IX + 2 CO2 + 2 H2O (R03220, EC 1.3.3.3). Catalysed by coproporphyrinogen III oxidase: hemF (JQN73_04805).
9) Protoporphyrinogen IX => Protoporphyrin. Protoporphyrinogen IX + 3 Acceptor <=> Protoporphyrin + 3 Reduced acceptor (R12605, EC 1.3.99.-). Catalysed by protoporphyrinogen IX oxidase: JQN73_10740.
10) Protoporphyrin <=> Heme. Protoporphyrin + Fe2+ <=> Heme + 2 H+ (R00310, EC 4.98.1.1). Catalysed by protoporphyrin/coproporphyrin ferrochelatase: JQN73_10810.

## Shikimate pathway, phosphoenolpyruvate + erythrose-4P => chorismate (module M00022, complete in this genome)
1) Phosphoenolpyruvate + D-Erythrose 4-phosphate <=> 2-Dehydro-3-deoxy-D-arabino-heptonate 7-phosphate. Phosphoenolpyruvate + D-Erythrose 4-phosphate + H2O <=> 2-Dehydro-3-deoxy-D-arabino-heptonate 7-phosphate + Orthophosphate (R01826, EC 2.5.1.54). Catalysed by 3-deoxy-7-phosphoheptulonate synthase: aroG (JQN73_14760).
2) 2-Dehydro-3-deoxy-D-arabino-heptonate 7-phosphate <=> 3-Dehydroquinate. 2-Dehydro-3-deoxy-D-arabino-heptonate 7-phosphate <=> 3-Dehydroquinate + Orthophosphate (R03083, EC 4.2.3.4). Catalysed by shikimate kinase / 3-dehydroquinate synthase: aroB (JQN73_10180).
3) 3-Dehydroquinate <=> 3-Dehydroshikimate. 3-Dehydroquinate <=> 3-Dehydroshikimate + H2O (R03084, EC 4.2.1.10). Catalysed by 3-dehydroquinate dehydratase II: aroQ (JQN73_12220), aroQ (JQN73_20780).
4) 3-Dehydroshikimate <=> Shikimate. Shikimate + NADP+ <=> 3-Dehydroshikimate + NADPH + H+ (R02413, EC 1.1.1.25). Catalysed by shikimate dehydrogenase: aroE (JQN73_12260).
5) Shikimate <=> Shikimate 3-phosphate. ATP + Shikimate <=> ADP + Shikimate 3-phosphate (R02412, EC 2.7.1.71). Catalysed by shikimate kinase / 3-dehydroquinate synthase: aroB.
6) Shikimate 3-phosphate <=> 5-O-(1-Carboxyvinyl)-3-phosphoshikimate. Phosphoenolpyruvate + Shikimate 3-phosphate <=> Orthophosphate + 5-O-(1-Carboxyvinyl)-3-phosphoshikimate (R03460, EC 2.5.1.19). Catalysed by 3-phosphoshikimate 1-carboxyvinyltransferase: aroA (JQN73_05490).
7) 5-O-(1-Carboxyvinyl)-3-phosphoshikimate <=> Chorismate. 5-O-(1-Carboxyvinyl)-3-phosphoshikimate <=> Chorismate + Orthophosphate (R01714, EC 4.2.3.5). Catalysed by chorismate synthase: aroC (JQN73_03585).

## Tryptophan biosynthesis, chorismate => tryptophan (module M00023, complete in this genome)
1) Chorismate <=> Anthranilate. Chorismate + Ammonia <=> Anthranilate + Pyruvate + H2O (R00985, EC 4.1.3.27). Catalysed by anthranilate synthase component I: JQN73_11810; anthranilate synthase component II: JQN73_11520. Alternatively: Chorismate + L-Glutamine <=> Anthranilate + Pyruvate + L-Glutamate (R00986, EC 4.1.3.27). Catalysed by anthranilate synthase component I: JQN73_11810; anthranilate synthase component II: JQN73_11520.
2) Anthranilate <=> N-(5-Phospho-D-ribosyl)anthranilate. N-(5-Phospho-D-ribosyl)anthranilate + Diphosphate <=> Anthranilate + 5-Phospho-alpha-D-ribose 1-diphosphate (R01073, EC 2.4.2.18). Catalysed by anthranilate phosphoribosyltransferase: trpD (JQN73_11515).
3) N-(5-Phospho-D-ribosyl)anthranilate <=> 1-(2-Carboxyphenylamino)-1-deoxy-D-ribulose 5-phosphate (R03509, EC 5.3.1.24). Catalysed by phosphoribosylanthranilate isomerase: JQN73_21255.
4) 1-(2-Carboxyphenylamino)-1-deoxy-D-ribulose 5-phosphate <=> Indoleglycerol phosphate. 1-(2-Carboxyphenylamino)-1-deoxy-D-ribulose 5-phosphate <=> Indoleglycerol phosphate + CO2 + H2O (R03508, EC 4.1.1.48). Catalysed by indole-3-glycerol phosphate synthase: trpC (JQN73_11510).
5) Indoleglycerol phosphate <=> L-Tryptophan. L-Serine + Indoleglycerol phosphate <=> L-Tryptophan + D-Glyceraldehyde 3-phosphate + H2O (R02722, EC 4.2.1.20). Catalysed by tryptophan synthase alpha chain: JQN73_21245; tryptophan synthase beta chain: trpB (JQN73_21250).

## Glyoxylate cycle (module M00012, complete in this genome)
1) Acetyl-CoA + Oxaloacetate <=> Citrate. Citrate + CoA <=> Acetyl-CoA + H2O + Oxaloacetate (R00351, EC 2.3.3.1, 2.3.3.5). Catalysed by citrate synthase: gltA (JQN73_19970); 2-methylcitrate synthase: prpC (JQN73_15785).
2) Citrate <=> cis-Aconitate. Citrate <=> cis-Aconitate + H2O (R01325, EC 4.2.1.3). Catalysed by aconitate hydratase: acnA (JQN73_19920).
3) cis-Aconitate <=> Isocitrate. Isocitrate <=> cis-Aconitate + H2O (R01900, EC 4.2.1.3). Catalysed by aconitate hydratase: acnA.
4) Isocitrate <=> Glyoxylate. Isocitrate <=> Succinate + Glyoxylate (R00479, EC 4.1.3.1). Catalysed by isocitrate/methylisocitrate lyase: JQN73_09745.
5) Acetyl-CoA + Glyoxylate <=> (S)-Malate. (S)-Malate + CoA <=> Acetyl-CoA + H2O + Glyoxylate (R00472, EC 2.3.3.9). Catalysed by malate synthase: JQN73_00280.
6) (S)-Malate <=> Oxaloacetate. (S)-Malate + NAD+ <=> Oxaloacetate + NADH + H+ (R00342, EC 1.1.1.37). Catalysed by malate dehydrogenase: JQN73_19935.

## Threonine biosynthesis, aspartate => homoserine => threonine (module M00018, complete in this genome)
1) L-Aspartate <=> 4-Phospho-L-aspartate. ATP + L-Aspartate <=> ADP + 4-Phospho-L-aspartate (R00480, EC 2.7.2.4). Catalysed by aspartate kinase: JQN73_01270.
2) 4-Phospho-L-aspartate <=> L-Aspartate 4-semialdehyde. L-Aspartate 4-semialdehyde + Orthophosphate + NADP+ <=> 4-Phospho-L-aspartate + NADPH + H+ (R02291, EC 1.2.1.11). Catalysed by aspartate-semialdehyde dehydrogenase: asd (JQN73_21270).
3) L-Aspartate 4-semialdehyde <=> L-Homoserine. L-Homoserine + NAD+ <=> L-Aspartate 4-semialdehyde + NADH + H+ (R01773, EC 1.1.1.3). Catalysed by homoserine dehydrogenase: JQN73_19290. Alternatively: L-Homoserine + NADP+ <=> L-Aspartate 4-semialdehyde + NADPH + H+ (R01775, EC 1.1.1.3). Catalysed by homoserine dehydrogenase: JQN73_19290.
4) L-Homoserine <=> O-Phospho-L-homoserine. ATP + L-Homoserine <=> ADP + O-Phospho-L-homoserine (R01771, EC 2.7.1.39). Catalysed by homoserine kinase type II: JQN73_11955.
5) O-Phospho-L-homoserine <=> L-Threonine. O-Phospho-L-homoserine + H2O <=> L-Threonine + Orthophosphate (R01466, EC 4.2.3.1). Catalysed by threonine synthase: JQN73_00975.

## Pantothenate biosynthesis, valine/L-aspartate => pantothenate (module M00119, complete in this genome)
1) L-Valine <=> 3-Methyl-2-oxobutanoic acid. Reaction R01214 (JQN73_05790), as in step 5 of module M00019.
2) 3-Methyl-2-oxobutanoic acid <=> 2-Dehydropantoate. 5,10-Methylenetetrahydrofolate + 3-Methyl-2-oxobutanoic acid + H2O <=> Tetrahydrofolate + 2-Dehydropantoate (R01226, EC 2.1.2.11). Catalysed by 3-methyl-2-oxobutanoate hydroxymethyltransferase: panB (JQN73_10835).
3) 2-Dehydropantoate <=> (R)-Pantoate. (R)-Pantoate + NADP+ <=> 2-Dehydropantoate + NADPH + H+ (R02472, EC 1.1.1.169). Catalysed by 2-dehydropantoate 2-reductase: JQN73_16290, JQN73_18375.
4) New starting compound: L-Aspartate <=> beta-Alanine. L-Aspartate <=> beta-Alanine + CO2 (R00489, EC 4.1.1.11). Catalysed by aspartate 1-decarboxylase: JQN73_13230.
5) (R)-Pantoate + beta-Alanine <=> Pantothenate. ATP + (R)-Pantoate + beta-Alanine <=> AMP + Diphosphate + Pantothenate (R02473, EC 6.3.2.1). Catalysed by pantoate--beta-alanine ligase: JQN73_13985.

## Leucine biosynthesis, 2-oxoisovalerate => 2-oxoisocaproate (module M00432, complete in this genome)
1) 3-Methyl-2-oxobutanoic acid + Acetyl-CoA <=> alpha-Isopropylmalate. alpha-Isopropylmalate + CoA <=> Acetyl-CoA + 3-Methyl-2-oxobutanoic acid + H2O (R01213, EC 2.3.3.13). Catalysed by 2-isopropylmalate synthase: leuA (JQN73_02630), JQN73_15580.
2) alpha-Isopropylmalate <=> (2R,3S)-3-Isopropylmalate. alpha-Isopropylmalate <=> 2-Isopropylmaleate + H2O (R03968, EC 4.2.1.33). Catalysed by 3-isopropylmalate/(R)-2-methylmalate dehydratase large subunit: leuC (JQN73_03350), leuC (JQN73_06030), JQN73_06040, leuC (JQN73_08795), leuC (JQN73_16745), leuC (JQN73_16935), leuC (JQN73_21290); 3-isopropylmalate/(R)-2-methylmalate dehydratase small subunit: leuD (JQN73_03345), leuD (JQN73_06035), leuD (JQN73_08800), leuD (JQN73_16750), leuD (JQN73_16940), leuD (JQN73_21280). Then: (2R,3S)-3-Isopropylmalate <=> 2-Isopropylmaleate + H2O (R04001, EC 4.2.1.33). Catalysed by 3-isopropylmalate/(R)-2-methylmalate dehydratase large subunit: leuC, JQN73_06040; 3-isopropylmalate/(R)-2-methylmalate dehydratase small subunit: leuD.
3) (2R,3S)-3-Isopropylmalate => 4-Methyl-2-oxopentanoate. (2R,3S)-3-Isopropylmalate + NAD+ <=> (2S)-2-Isopropyl-3-oxosuccinate + NADH + H+ (R04426, EC 1.1.1.85). Catalysed by 3-isopropylmalate dehydrogenase: leuB (JQN73_21275). Then: 4-Methyl-2-oxopentanoate + CO2 <=> (2S)-2-Isopropyl-3-oxosuccinate (R01652). Non-enzymatic.

## dTDP-L-Rha biosynthesis, Glc-1P => dTDP-L-Rha (module M00793, complete in this genome)
1) D-Glucose 1-phosphate <=> dTDP-glucose. dTTP + D-Glucose 1-phosphate <=> Diphosphate + dTDP-glucose (R02328, EC 2.7.7.24). Catalysed by glucose-1-phosphate thymidylyltransferase: rfbA (JQN73_12355).
2) dTDP-glucose <=> dTDP-4-oxo-6-deoxy-D-glucose. dTDP-glucose <=> dTDP-4-oxo-6-deoxy-D-glucose + H2O (R06513, EC 4.2.1.46). Catalysed by dTDP-glucose 4,6-dehydratase: rfbB (JQN73_12350).
3) dTDP-4-oxo-6-deoxy-D-glucose <=> dTDP-4-dehydro-beta-L-rhamnose (R06514, EC 5.1.3.13). Catalysed by dTDP-4-dehydrorhamnose 3,5-epimerase: rfbC (JQN73_12360).
4) dTDP-4-dehydro-beta-L-rhamnose <=> dTDP-L-rhamnose. dTDP-L-rhamnose + NADP+ <=> dTDP-4-dehydro-beta-L-rhamnose + NADPH + H+ (R02777, EC 1.1.1.133). Catalysed by dTDP-4-dehydrorhamnose reductase: JQN73_10525, rfbD (JQN73_12365).

## Phenylalanine biosynthesis, chorismate => phenylpyruvate => phenylalanine (module M00024, complete in this genome)
1) Chorismate <=> Prephenate (R01715, EC 5.4.99.5). Catalysed by chorismate mutase: JQN73_08930; chorismate mutase: aroQ (JQN73_20535); chorismate mutase / prephenate dehydratase: pheA (JQN73_05505).
2) Prephenate <=> Phenylpyruvate. Prephenate <=> Phenylpyruvate + H2O + CO2 (R01373, EC 4.2.1.51, 4.2.1.91). Catalysed by cyclohexadienyl dehydratase: JQN73_08490; chorismate mutase / prephenate dehydratase: pheA.
3) Phenylpyruvate <=> L-Phenylalanine. L-Phenylalanine + 2-Oxoglutarate <=> Phenylpyruvate + L-Glutamate (R00694, EC 2.6.1.57, 2.6.1.9). Catalysed by histidinol-phosphate aminotransferase: JQN73_05500, JQN73_09170; aromatic-amino-acid transaminase: JQN73_17025.

## Photorespiration (module M00532, partly present)
1) D-Ribulose 1,5-bisphosphate <=> 2-Phosphoglycolate + 3-Phospho-D-glycerate. Reaction R03140. No gene is listed for this step.
2) 2-Phosphoglycolate <=> Glycolate. 2-Phosphoglycolate + H2O <=> Glycolate + Orthophosphate (R01334, EC 3.1.3.18). Catalysed by phosphoglycolate phosphatase: JQN73_03530, JQN73_11815, JQN73_20650.
3) Glycolate + Oxygen <=> Glyoxylate + Hydrogen peroxide (R00475, EC 1.1.3.15). Catalysed by glycolate dehydrogenase FAD-linked subunit: JQN73_12020; glycolate dehydrogenase FAD-binding subunit: glcE (JQN73_12025); glycolate dehydrogenase iron-sulfur subunit: glcF (JQN73_12030).
4) Hydrogen peroxide <=> Oxygen. 2 Hydrogen peroxide <=> Oxygen + 2 H2O (R00009, EC 1.11.1.6). Catalysed by catalase: JQN73_03660, JQN73_17655, JQN73_18575.
5) From the product of step 3: Glyoxylate + L-Glutamate <=> 2-Oxoglutarate + Glycine. Glycine + 2-Oxoglutarate <=> Glyoxylate + L-Glutamate (R00372, EC 2.6.1.44, 2.6.1.-). Catalysed by alanine-glyoxylate transaminase / serine-glyoxylate transaminase / serine-pyruvate transaminase: JQN73_06310; 2-aminoadipate transaminase: JQN73_18710.
* Alternative to step 5: Glyoxylate => Glycine. L-Alanine + Glyoxylate <=> Pyruvate + Glycine (R00369, EC 2.6.1.44, 2.6.1.-). Catalysed by alanine-glyoxylate transaminase / serine-glyoxylate transaminase / serine-pyruvate transaminase: JQN73_06310; 2-aminoadipate transaminase: JQN73_18710.
6) Glycine <=> L-Serine. 5,10-Methylenetetrahydrofolate + Glycine + H2O <=> Tetrahydrofolate + L-Serine (R00945, EC 2.1.2.1). Catalysed by glycine hydroxymethyltransferase: JQN73_14420, JQN73_15165.
7) L-Serine + Glyoxylate <=> Hydroxypyruvate + Glycine (R00588, EC 2.6.1.45). Catalysed by alanine-glyoxylate transaminase / serine-glyoxylate transaminase / serine-pyruvate transaminase: JQN73_06310.
8) Hydroxypyruvate <=> D-Glycerate. D-Glycerate + NAD+ <=> Hydroxypyruvate + NADH + H+ (R01388, EC 1.1.1.81). Catalysed by glyoxylate/hydroxypyruvate/2-ketogluconate reductase: JQN73_08210, JQN73_17185; glyoxylate/hydroxypyruvate reductase: JQN73_09110. Alternatively: D-Glycerate + NADP+ <=> Hydroxypyruvate + NADPH + H+ (R01392, EC 1.1.1.79, 1.1.1.81). Catalysed by glyoxylate/hydroxypyruvate/2-ketogluconate reductase: JQN73_08210, JQN73_17185; glyoxylate/hydroxypyruvate reductase: JQN73_09110.
9) D-Glycerate <=> 3-Phospho-D-glycerate. Reaction R01514. No gene is listed for this step.
10) From the product of step 7: Glycine <=> Ammonia. Glycine + Tetrahydrofolate + NAD+ <=> 5,10-Methylenetetrahydrofolate + Ammonia + CO2 + NADH + H+ (R01221, EC 1.4.1.27). Catalysed by glycine cleavage system P protein (glycine dehydrogenase): gcvP (JQN73_21610); dihydrolipoyl dehydrogenase: lpdA (JQN73_13630), lpdA (JQN73_19985); glycine cleavage system T protein (aminomethyltransferase): gcvT (JQN73_21600); glycine cleavage system H protein: gcvH (JQN73_18100), gcvH (JQN73_21615).

## C5 isoprenoid biosynthesis, non-mevalonate pathway (module M00096, partly present)
1) D-Glyceraldehyde 3-phosphate + Pyruvate <=> 1-Deoxy-D-xylulose 5-phosphate. Pyruvate + D-Glyceraldehyde 3-phosphate <=> 1-Deoxy-D-xylulose 5-phosphate + CO2 (R05636, EC 2.2.1.7). Catalysed by 1-deoxy-D-xylulose-5-phosphate synthase: dxs (JQN73_12000).
2) 1-Deoxy-D-xylulose 5-phosphate <=> 2-C-Methyl-D-erythritol 4-phosphate. 2-C-Methyl-D-erythritol 4-phosphate + NADP+ <=> 1-Deoxy-D-xylulose 5-phosphate + NADPH + H+ (R05688, EC 1.1.1.267). Catalysed by 1-deoxy-D-xylulose-5-phosphate reductoisomerase: JQN73_17945.
3) 2-C-Methyl-D-erythritol 4-phosphate <=> 4-(Cytidine 5'-diphospho)-2-C-methyl-D-erythritol. 2-C-Methyl-D-erythritol 4-phosphate + CTP <=> 4-(Cytidine 5'-diphospho)-2-C-methyl-D-erythritol + Diphosphate (R05633, EC 2.7.7.60). Catalysed by 2-C-methyl-D-erythritol 4-phosphate cytidylyltransferase: JQN73_00395.
